1950664.0 (lanl/friendlyNets): Glycerolipid metabolism
Organism: Bacteroidales bacterium UBA5918
3 reactions and 6 genes.
The model file names no subsystems; reactions are grouped by the subsystem or pathway that their identifiers have in BiGG, VMH, KEGG or MetaCyc, so a group may be only a fragment of its pathway.

reaction | equation | compartment | EC | gene rule | PMID
ATP:glycerol 3-phosphotransferase | ATP + Glycerol → ADP + H+ + Glycerol-3-phosphate | cytosol | 2.7.1.30 | MDA3823571.1 | -
Glycerol:NAD+ oxidoreductase | NAD + Glycerol ⇌ NADH + H+ + D-Glyceraldehyde | cytosol | 1.1.1.-, 1.1.1.1, 1.1.1.21 | MDA3821900.1 or MDA3821302.1 or MDA3823332.1 or MDA3824282.1 | -
D-Glyceraldehyde:NAD+ oxidoreductase | H2O + NAD + D-Glyceraldehyde → Glycerate + NADH + 2 H+ | cytosol | 1.2.1.3 | MDA3824290.1 | -

Genes: MDA3823571.1, MDA3821900.1, MDA3821302.1, MDA3823332.1, MDA3824282.1, MDA3824290.1